A KEGG organism pathway
Organism: Vibrio campbellii ATCC BAA-1116 (Prokaryotes > Bacteria > other Gammaproteobacteria > Vibrio) (part 7 of 8)
Genes are placed on KEGG's reference pathway by orthology. The organism may not use every step.

Further reactions
(S)-2-Methylbutanoyl-CoA <=> [Dihydrolipoyllysine-residue (2-methylpropanoyl)transferase] S-(2-methylbutanoyl)dihydrolipoyllysine. (S)-2-Methylbutanoyl-CoA + Enzyme N6-(dihydrolipoyl)lysine <=> CoA + [Dihydrolipoyllysine-residue (2-methylpropanoyl)transferase] S-(2-methylbutanoyl)dihydrolipoyllysine (R03174, EC 2.3.1.168). Catalysed by 2-oxoisovalerate dehydrogenase E2 component (dihydrolipoyl transacylase): VIBHAR_05553.
D-Fructose 1-phosphate <=> Glycerone phosphate. D-Fructose 1-phosphate <=> Glycerone phosphate + D-Glyceraldehyde (R02568, EC 4.1.2.13). Catalysed by fructose-bisphosphate aldolase, class II: VIBHAR_03564.
D-Fructose 1-phosphate <=> D-Fructose 1,6-bisphosphate. ATP + D-Fructose 1-phosphate <=> ADP + D-Fructose 1,6-bisphosphate (R13203, EC 2.7.1.56). Catalysed by 1-phosphofructokinase: VIBHAR_05959.
D-Fructose <=> D-Fructose 1-phosphate. Protein N(pi)-phospho-L-histidine + D-Fructose <=> Protein histidine + D-Fructose 1-phosphate (R03232, EC 2.7.1.202). Catalysed by fructose PTS system EIIA component: VIBHAR_06591; fructose PTS system EIIB component: VIBHAR_05187; fructose PTS system EIIBC or EIIC component: VIBHAR_05960.
alpha-D-Glucose <=> beta-D-Glucose (R01602, EC 5.1.3.3). Catalysed by aldose 1-epimerase: VIBHAR_03326.
alpha-D-Glucose 6-phosphate <=> alpha-D-Glucose. Protein N(pi)-phospho-L-histidine + D-Glucose <=> Protein histidine + alpha-D-Glucose 6-phosphate (R02738, EC 2.7.1.199). Catalysed by sugar PTS system EIIA component: VIBHAR_01306; glucose PTS system EIICB or EIICBA component: VIBHAR_02900, VIBHAR_03324.
CTP <=> CMP. CTP + H2O <=> CMP + Diphosphate (R00515, EC 3.6.1.9, 3.6.1.-). Catalysed by nucleoside triphosphate diphosphatase: VIBHAR_03527; nucleoside triphosphate pyrophosphatase: VIBHAR_03682.
CMP <=> Cytosine. CMP + H2O <=> Cytosine + D-Ribose 5-phosphate (R00510, EC 3.2.2.10). Catalysed by pyrimidine/purine-5'-nucleotide nucleosidase: VIBHAR_01190.
CMP <=> Cytidine. CMP + H2O <=> Cytidine + Orthophosphate (R00511, EC 3.1.3.5, 3.1.3.-). Catalysed by 5'-nucleotidase: VIBHAR_01196, VIBHAR_05914; 5'/3'-nucleotidase: VIBHAR_03520; pyrimidine 5'-nucleotidase: VIBHAR_06682; 5'-nucleotidase / UDP-sugar diphosphatase: VIBHAR_01256, VIBHAR_02665.
Cytidine <=> Uridine. Cytidine + H2O <=> Uridine + Ammonia (R01878, EC 3.5.4.5). Catalysed by cytidine deaminase: VIBHAR_02116.
Uracil <=> Cytosine. Cytosine + H2O <=> Uracil + Ammonia (R00974, EC 3.5.4.1). Catalysed by cytosine/creatinine deaminase: VIBHAR_05319.
Cytidine <=> Cytosine. Cytidine + Orthophosphate <=> Cytosine + alpha-D-Ribose 1-phosphate (R02296, EC 2.4.2.2). Catalysed by purine/pyrimidine-nucleoside phosphorylase: VIBHAR_06952.
CMP <=> Cytidine. ATP + Cytidine <=> ADP + CMP (R00513, EC 2.7.1.48). Catalysed by uridine kinase: VIBHAR_02924.
CMP <=> Cytidine. UTP + Cytidine <=> UDP + CMP (R00516). Catalysed by uridine kinase: VIBHAR_02924.
CMP <=> Cytidine. GTP + Cytidine <=> GDP + CMP (R00517, EC 2.7.1.48). Catalysed by uridine kinase: VIBHAR_02924.
CMP <=> Cytidine. dATP + Cytidine <=> dADP + CMP (R01548). Catalysed by uridine kinase: VIBHAR_02924.
CMP <=> Cytidine. dGTP + Cytidine <=> dGDP + CMP (R02091). Catalysed by uridine kinase: VIBHAR_02924.
CMP <=> Cytidine. dCTP + Cytidine <=> dCDP + CMP (R02371). Catalysed by uridine kinase: VIBHAR_02924.
CMP <=> Cytidine. dUTP + Cytidine <=> dUDP + CMP (R02372). Catalysed by uridine kinase: VIBHAR_02924.
CDP <=> CMP. ATP + CMP <=> ADP + CDP (R00512, EC 2.7.4.25). Catalysed by CMP/dCMP kinase: VIBHAR_02861.
dCTP <=> dUTP. dCTP + H2O <=> dUTP + Ammonia (R02325, EC 3.5.4.13). Catalysed by dCTP deaminase: VIBHAR_06067, VIBHAR_06069.
dUDP <=> dUMP. ATP + dUMP <=> ADP + dUDP (R02098, EC 2.7.4.9). Catalysed by dTMP kinase: VIBHAR_02903.
dUMP <=> dCMP. dCMP + H2O <=> dUMP + Ammonia (R01663, EC 3.5.4.12). Catalysed by dCMP deaminase: VIBHAR_05385.
dUTP <=> UTP. UTP + Formate <=> dUTP + CO2 + H2O (R11635, EC 1.1.98.6). Catalysed by ribonucleoside-triphosphate reductase (formate): VIBHAR_05713.
CTP <=> dCTP. CTP + Formate <=> dCTP + CO2 + H2O (R11636, EC 1.1.98.6). Catalysed by ribonucleoside-triphosphate reductase (formate): VIBHAR_05713.
Glutaconyl-1-CoA <=> Crotonoyl-CoA. Glutaconyl-1-CoA <=> Crotonoyl-CoA + CO2 (R03028, EC 1.3.8.6, 7.2.4.5). Catalysed by carboxybiotin decarboxylase: VIBHAR_03490.
D-Serine <=> Pyruvate. D-Serine <=> Pyruvate + Ammonia (R00221, EC 4.3.1.18). Catalysed by D-serine dehydratase: VIBHAR_02609, VIBHAR_06355.
L-Serine <=> Dehydroalanine. L-Serine <=> Dehydroalanine + H2O (R00590, EC 4.3.1.17). Catalysed by L-serine dehydratase: VIBHAR_01908, VIBHAR_04817, VIBHAR_04899.
L-Serine <=> 5,10-Methylenetetrahydromethanopterin. L-Serine + 5,6,7,8-Tetrahydromethanopterin <=> 5,10-Methylenetetrahydromethanopterin + Glycine + H2O (R09099, EC 2.1.2.1). Catalysed by glycine hydroxymethyltransferase: VIBHAR_01208, VIBHAR_05971.
Chitin <=> N-Acetyl-D-glucosamine. Chitin + H2O <=> N-Acetyl-D-glucosamine + Chitin (R01206, EC 3.2.1.14). Catalysed by chitinase: VIBHAR_00548, VIBHAR_03258, VIBHAR_05656, VIBHAR_05899, VIBHAR_06955.
Chitin <=> Chitobiose. Chitin + H2O <=> Chitobiose + Chitin (R02334, EC 3.2.1.14). Catalysed by chitinase: VIBHAR_00548, VIBHAR_03258, VIBHAR_05656, VIBHAR_05899, VIBHAR_06955.
Chitobiose <=> N-Acetyl-D-glucosamine. Chitobiose + H2O <=> 2 N-Acetyl-D-glucosamine (R00022, EC 3.2.1.52). Catalysed by beta-N-acetylhexosaminidase: VIBHAR_00991; hexosaminidase: VIBHAR_01265, VIBHAR_03430, VIBHAR_06345.
Chitobiose <=> N-Acetyl-alpha-D-glucosamine 1-phosphate. Chitobiose + Orthophosphate <=> N-Acetyl-D-glucosamine + N-Acetyl-alpha-D-glucosamine 1-phosphate (R09942, EC 2.4.1.280). Catalysed by N,N'-diacetylchitobiose phosphorylase: VIBHAR_03431.
Uroporphyrinogen I <=> Coproporphyrinogen I. Uroporphyrinogen I <=> Coproporphyrinogen I + 4 CO2 (R04972, EC 4.1.1.37). Catalysed by uroporphyrinogen decarboxylase: VIBHAR_00219.
Heme <=> Heme O. Heme + H2O + trans,trans-Farnesyl diphosphate <=> Heme O + Diphosphate (R07411, EC 2.5.1.141). Catalysed by heme o synthase: VIBHAR_05495, VIBHAR_06264.
Heme O <=> Heme A. Heme O + H2O + 2 Acceptor <=> Heme A + 2 Reduced acceptor (R07412, EC 1.17.99.9). Catalysed by heme a synthase: VIBHAR_06265.
Hydroxyproline <=> L-1-Pyrroline-3-hydroxy-5-carboxylate. Hydroxyproline + NAD+ <=> L-1-Pyrroline-3-hydroxy-5-carboxylate + NADH + H+ (R03291, EC 1.5.1.2). Catalysed by pyrroline-5-carboxylate reductase: VIBHAR_03579.
Hydroxyproline <=> L-1-Pyrroline-3-hydroxy-5-carboxylate. Hydroxyproline + NADP+ <=> L-1-Pyrroline-3-hydroxy-5-carboxylate + NADPH + H+ (R03293, EC 1.5.1.2). Catalysed by pyrroline-5-carboxylate reductase: VIBHAR_03579.
alpha-D-Ribose 1-phosphate <=> D-Ribose 5-phosphate (R01057, EC 5.4.2.2, 5.4.2.7). Catalysed by phosphoglucomutase: VIBHAR_01345; phosphopentomutase: VIBHAR_03375.
UMP <=> UTP. UTP + H2O <=> UMP + Diphosphate (R00662, EC 3.6.1.9, 3.6.1.-). Catalysed by nucleoside triphosphate diphosphatase: VIBHAR_03527; nucleoside triphosphate pyrophosphatase: VIBHAR_03682; UTP pyrophosphatase: VIBHAR_02144.
UMP <=> Uridine. UMP + H2O <=> Uridine + Orthophosphate (R00963, EC 3.1.3.5, 3.1.3.-). Catalysed by 5'-nucleotidase: VIBHAR_01196, VIBHAR_05914; 5'/3'-nucleotidase: VIBHAR_03520; pyrimidine 5'-nucleotidase: VIBHAR_06682; 5'-nucleotidase / UDP-sugar diphosphatase: VIBHAR_01256, VIBHAR_02665.
UMP <=> Uracil. UMP + Diphosphate <=> Uracil + 5-Phospho-alpha-D-ribose 1-diphosphate (R00966, EC 2.4.2.9). Catalysed by uracil phosphoribosyltransferase: VIBHAR_03199.
UMP <=> Uridine. UTP + Uridine <=> UDP + UMP (R00967). Catalysed by uridine kinase: VIBHAR_02924.
UMP <=> Uridine. GTP + Uridine <=> GDP + UMP (R00968, EC 2.7.1.48). Catalysed by uridine kinase: VIBHAR_02924.
UMP <=> Uridine. ITP + Uridine <=> IDP + UMP (R00970). Catalysed by uridine kinase: VIBHAR_02924.
UMP <=> Uridine. dGTP + Uridine <=> dGDP + UMP (R01880). Catalysed by uridine kinase: VIBHAR_02924.
UMP <=> Uridine. dTTP + Uridine <=> dTDP + UMP (R02097). Catalysed by uridine kinase: VIBHAR_02924.
UMP <=> Uridine. dCTP + Uridine <=> dCDP + UMP (R02327). Catalysed by uridine kinase: VIBHAR_02924.
UMP <=> Uridine. dUTP + Uridine <=> dUDP + UMP (R02332). Catalysed by uridine kinase: VIBHAR_02924.
UMP <=> Uracil. UMP + H2O <=> Uracil + D-Ribose 5-phosphate (R12955, EC 3.2.2.10). Catalysed by pyrimidine/purine-5'-nucleotide nucleosidase: VIBHAR_01190.
Riboflavin <=> FMN. FMN + H2O <=> Riboflavin + Orthophosphate (R00548, EC 3.1.3.102). Catalysed by FMN hydrolase / 5-amino-6-(5-phospho-D-ribitylamino)uracil phosphatase: VIBHAR_00306.
Thiamin diphosphate <=> Thiamin monophosphate. Thiamin diphosphate + H2O <=> Thiamin monophosphate + Orthophosphate (R00615, EC 3.6.1.-). Catalysed by ribosome biogenesis GTPase / thiamine phosphate phosphatase: VIBHAR_00113, VIBHAR_04839.
Thiamin diphosphate <=> Thiamin triphosphate. Thiamin diphosphate + ADP <=> Thiamin triphosphate + AMP (R11319, EC 2.7.4.3). Catalysed by adenylate kinase: VIBHAR_01328.
Inositol 1-phosphate <=> myo-Inositol. Inositol 1-phosphate + H2O <=> myo-Inositol + Orthophosphate (R01185, EC 3.1.3.25). Catalysed by myo-inositol-1(or 4)-monophosphatase: VIBHAR_01052.
Menaquinone <=> Menaquinol. Menaquinone + H+ + NADH <=> Menaquinol + NAD+ (R02964, EC 1.6.5.2). Catalysed by NAD(P)H dehydrogenase (quinone): VIBHAR_04777; NAD(P)H dehydrogenase (quinone): VIBHAR_03195, VIBHAR_07059.
2-Polyprenyl-6-methoxyphenol <=> 2-Polyprenyl-6-methoxy-1,4-benzoquinone. 2-Polyprenyl-6-methoxyphenol + Oxygen <=> 2-Polyprenyl-6-methoxy-1,4-benzoquinone + H2O (R08773, EC 1.14.13.-). Catalysed by 2-octaprenyl-6-methoxyphenol hydroxylase: VIBHAR_03550.
2-Polyprenyl-6-methoxy-1,4-benzoquinone <=> 2-Polyprenyl-3-methyl-6-methoxy-1,4-benzoquinone. 2-Polyprenyl-6-methoxy-1,4-benzoquinone + S-Adenosyl-L-methionine <=> 2-Polyprenyl-3-methyl-6-methoxy-1,4-benzoquinone + S-Adenosyl-L-homocysteine (R08774). Catalysed by demethylmenaquinone methyltransferase / 2-methoxy-6-polyprenyl-1,4-benzoquinol methylase: VIBHAR_00562.
2-Polyprenyl-3-methyl-6-methoxy-1,4-benzoquinone <=> 2-Polyprenyl-3-methyl-5-hydroxy-6-methoxy-1,4-benzoquinone. 2-Polyprenyl-3-methyl-6-methoxy-1,4-benzoquinone + Reduced acceptor + Oxygen <=> 2-Polyprenyl-3-methyl-5-hydroxy-6-methoxy-1,4-benzoquinone + Acceptor + H2O (R08775, EC 1.14.13.-). Catalysed by 3-demethoxyubiquinol 3-hydroxylase: VIBHAR_01232.
Links Ubiquinol and Ubiquinone. 2 Ubiquinol + Oxygen + 4 H+ <=> 2 Ubiquinone + 2 H2O + 4 H+ (R11325, EC 7.1.1.7). Catalysed by cytochrome bd ubiquinol oxidase subunit I: VIBHAR_01602; cytochrome bd ubiquinol oxidase subunit II: VIBHAR_01603.
Links Ubiquinol and Ubiquinone. 2 Ubiquinol + Oxygen + 8 H+ <=> 2 Ubiquinone + 2 H2O + 8 H+ (R11335, EC 7.1.1.3). Catalysed by cytochrome o ubiquinol oxidase subunit II: VIBHAR_05491; cytochrome o ubiquinol oxidase subunit I: VIBHAR_05492.
L-Aspartate 4-semialdehyde <=> Carboxynorspermidine. 1,3-Diaminopropane + L-Aspartate 4-semialdehyde + NADPH + H+ <=> Carboxynorspermidine + H2O + NADP+ (R09080, EC 1.5.1.43). Catalysed by carboxynorspermidine synthase: VIBHAR_02740.
Carboxynorspermidine <=> Norspermidine. Carboxynorspermidine <=> Norspermidine + CO2 (R09082, EC 4.1.1.96). Catalysed by carboxynorspermidine decarboxylase: VIBHAR_02739.
meso-2,6-Diaminoheptanedioate <=> UDP-N-acetylmuramoyl-L-alanyl-gamma-D-glutamyl-meso-2,6-diaminopimelate. ATP + UDP-N-acetylmuramoyl-L-alanyl-D-glutamate + meso-2,6-Diaminoheptanedioate <=> ADP + Orthophosphate + UDP-N-acetylmuramoyl-L-alanyl-gamma-D-glutamyl-meso-2,6-diaminopimelate (R02788, EC 6.3.2.13). Catalysed by UDP-N-acetylmuramoyl-L-alanyl-D-glutamate--2,6-diaminopimelate ligase: VIBHAR_00897.
UDP-N-acetylmuramoyl-L-alanyl-gamma-D-glutamyl-meso-2,6-diaminopimelate <=> UDP-N-acetylmuramoyl-L-alanyl-D-glutamyl-6-carboxy-L-lysyl-D-alanyl-D-alanine. ATP + UDP-N-acetylmuramoyl-L-alanyl-gamma-D-glutamyl-meso-2,6-diaminopimelate + D-Alanyl-D-alanine <=> ADP + Orthophosphate + UDP-N-acetylmuramoyl-L-alanyl-D-glutamyl-6-carboxy-L-lysyl-D-alanyl-D-alanine (R04617, EC 6.3.2.10). Catalysed by UDP-N-acetylmuramoyl-tripeptide--D-alanyl-D-alanine ligase: VIBHAR_00898.
UDP-N-acetylmuramoyl-L-alanyl-D-glutamyl-6-carboxy-L-lysyl-D-alanyl-D-alanine <=> Undecaprenyl-diphospho-N-acetylmuramoyl-L-alanyl-D-glutamyl-meso-2,6-diaminopimeloyl-D-alanyl-D-alanine. UDP-N-acetylmuramoyl-L-alanyl-D-glutamyl-6-carboxy-L-lysyl-D-alanyl-D-alanine + di-trans,poly-cis-Undecaprenyl phosphate <=> UMP + Undecaprenyl-diphospho-N-acetylmuramoyl-L-alanyl-D-glutamyl-meso-2,6-diaminopimeloyl-D-alanyl-D-alanine (R05630, EC 2.7.8.13). Catalysed by phospho-N-acetylmuramoyl-pentapeptide-transferase: VIBHAR_00899.
Undecaprenyl-diphospho-N-acetylmuramoyl-L-alanyl-D-glutamyl-meso-2,6-diaminopimeloyl-D-alanyl-D-alanine <=> Undecaprenyl-diphospho-N-acetylmuramoyl-(N-acetylglucosamine)-L-alanyl-D-glutamyl-meso-2,6-diaminopimeloyl-D-alanyl-D-alanine. Undecaprenyl-diphospho-N-acetylmuramoyl-L-alanyl-D-glutamyl-meso-2,6-diaminopimeloyl-D-alanyl-D-alanine + UDP-N-acetyl-alpha-D-glucosamine <=> Undecaprenyl-diphospho-N-acetylmuramoyl-(N-acetylglucosamine)-L-alanyl-D-glutamyl-meso-2,6-diaminopimeloyl-D-alanyl-D-alanine + UDP (R05032, EC 2.4.1.227). Catalysed by UDP-N-acetylglucosamine--N-acetylmuramyl-(pentapeptide) pyrophosphoryl-undecaprenol N-acetylglucosamine transferase: VIBHAR_00902.
UDP-glucose <=> D-Glucose 1-phosphate. UDP-glucose + H2O <=> UMP + D-Glucose 1-phosphate (R00287, EC 3.6.1.9). Catalysed by nucleoside triphosphate diphosphatase: VIBHAR_03527.
alpha,alpha'-Trehalose 6-phosphate <=> D-Glucose. H2O + alpha,alpha'-Trehalose 6-phosphate <=> D-Glucose + D-Glucose 6-phosphate (R00837, EC 3.2.1.93). Catalysed by trehalose-6-phosphate hydrolase: VIBHAR_01206.
Cellobiose <=> D-Glucose. Cellobiose + H2O <=> 2 D-Glucose (R00306, EC 3.2.1.21). Catalysed by beta-glucosidase: VIBHAR_07120; beta-glucosidase: VIBHAR_06938.
Cellodextrin <=> Cellobiose. Cellodextrin + (n-2) H2O <=> (n-2) D-Glucose + Cellobiose (R02887, EC 3.2.1.21). Catalysed by beta-glucosidase: VIBHAR_07120; beta-glucosidase: VIBHAR_06938.
beta-D-Glucoside <=> D-Glucose. beta-D-Glucoside + H2O <=> D-Glucose + ROH (R03527, EC 3.2.1.21). Catalysed by beta-glucosidase: VIBHAR_07120; beta-glucosidase: VIBHAR_06938.
2,5-Dioxopentanoate <=> 2-Oxoglutarate. 2,5-Dioxopentanoate + NAD+ + H2O <=> 2-Oxoglutarate + NADH + H+ (R11768, EC 1.2.1.-). Catalysed by alpha-ketoglutaric semialdehyde dehydrogenase: VIBHAR_05501.
O-Succinyl-L-homoserine <=> 2-Oxobutanoate. O-Succinyl-L-homoserine + H2O <=> 2-Oxobutanoate + Succinate + Ammonia (R00999, EC 2.5.1.48). Catalysed by cystathionine gamma-synthase: VIBHAR_00049.
O-Succinyl-L-homoserine <=> L-Homocysteine. O-Succinyl-L-homoserine + Hydrogen sulfide <=> L-Homocysteine + Succinate (R01288, EC 2.5.1.48). Catalysed by cystathionine gamma-synthase: VIBHAR_00049.
Formylanthranilate <=> Anthranilate. Formylanthranilate + H2O <=> Formate + Anthranilate (R00988, EC 3.5.1.9). Catalysed by arylformamidase: VIBHAR_01721.
3-Hydroxyanthranilate <=> Cinnavalininate. 2 3-Hydroxyanthranilate + 4 Oxygen <=> Cinnavalininate + 2 Superoxide + 2 Hydrogen peroxide + 2 H+ (R02670, EC 1.11.1.21, 1.11.1.6). Catalysed by catalase: VIBHAR_05192, VIBHAR_06580; catalase-peroxidase: VIBHAR_01773.
Nicotinate D-ribonucleotide <=> Nicotinate. Nicotinate D-ribonucleotide + Diphosphate + ADP + Orthophosphate <=> Nicotinate + 5-Phospho-alpha-D-ribose 1-diphosphate + ATP + H2O + H+ (R01724, EC 6.3.4.21). Catalysed by nicotinate phosphoribosyltransferase: VIBHAR_06575.
Nicotinate <=> Nicotinamide. Nicotinamide + H2O <=> Nicotinate + Ammonia (R01268, EC 3.5.1.19). Catalysed by nicotinamidase/pyrazinamidase: VIBHAR_06577.
Nicotinate D-ribonucleotide <=> Deamino-NAD+. Deamino-NAD+ + H2O <=> AMP + Nicotinate D-ribonucleotide (R03004, EC 3.6.1.22, 3.6.1.9). Catalysed by NAD+ diphosphatase: VIBHAR_00222; nucleoside triphosphate diphosphatase: VIBHAR_03527.
Nicotinate D-ribonucleotide <=> Nicotinate D-ribonucleoside. Nicotinate D-ribonucleotide + H2O <=> Nicotinate D-ribonucleoside + Orthophosphate (R03346, EC 3.1.3.5). Catalysed by 5'-nucleotidase: VIBHAR_01196, VIBHAR_05914; 5'/3'-nucleotidase: VIBHAR_03520; 5'-nucleotidase / UDP-sugar diphosphatase: VIBHAR_01256, VIBHAR_02665.
Nicotinate D-ribonucleoside <=> Nicotinate. Nicotinate D-ribonucleoside + Orthophosphate <=> Nicotinate + alpha-D-Ribose 1-phosphate + H+ (R02295, EC 2.4.2.1). Catalysed by purine-nucleoside phosphorylase: VIBHAR_03374, VIBHAR_05118.
NAD+ <=> NADP+. ATP + NAD+ <=> ADP + NADP+ (R00104, EC 2.7.1.23). Catalysed by NAD+ kinase: VIBHAR_01131.
NAD+ <=> NADP+. NADPH + NAD+ <=> NADP+ + NADH (R00112, EC 1.6.1.1). Catalysed by NAD(P) transhydrogenase: VIBHAR_00265.
NAD+ <=> Nicotinamide. NAD+ + Histone N6-acetyl-L-lysine + H2O <=> Nicotinamide + Histone-L-lysine + O-Acetyl-ADP-ribose + H+ (R10633, EC 2.3.1.286). Catalysed by NAD-dependent protein deacetylase/lipoamidase: VIBHAR_02284.
NAD+ <=> Nicotinamide. NAD+ + Protein N6-acetyl-L-lysine + H2O <=> Nicotinamide + Protein lysine + O-Acetyl-ADP-ribose + H+ (R10634, EC 2.3.1.286). Catalysed by NAD-dependent protein deacetylase/lipoamidase: VIBHAR_02284.
NAD+ <=> NADP+. NADPH + NAD+ + H+ <=> NADP+ + NADH + H+ (R13176, EC 7.1.1.1). Catalysed by proton-translocating NAD(P)+ transhydrogenase subunit alpha: VIBHAR_05733; proton-translocating NAD(P)+ transhydrogenase subunit beta: VIBHAR_05734.
dGDP <=> dGTP. dGTP + Pyruvate <=> dGDP + Phosphoenolpyruvate (R01858, EC 2.7.1.40). Catalysed by pyruvate kinase: VIBHAR_00829, VIBHAR_02874.
dGDP <=> dGMP. ATP + dGMP <=> ADP + dGDP (R02090, EC 2.7.4.8). Catalysed by guanylate kinase: VIBHAR_00630.
dCDP <=> dCMP. ATP + dCMP <=> ADP + dCDP (R01665, EC 2.7.4.25). Catalysed by CMP/dCMP kinase: VIBHAR_02861.
Links Enzyme N6-(lipoyl)lysine + 4-Methyl-2-oxopentanoate and [Dihydrolipoyllysine-residue (2-methylpropanoyl)transferase] S-(3-methylbutanoyl)dihydrolipoyllysine. 4-Methyl-2-oxopentanoate + Enzyme N6-(lipoyl)lysine <=> [Dihydrolipoyllysine-residue (2-methylpropanoyl)transferase] S-(3-methylbutanoyl)dihydrolipoyllysine + CO2 (R01702, EC 1.2.4.4). Catalysed by 2-oxoisovalerate dehydrogenase E1 component subunit alpha: VIBHAR_05555; 2-oxoisovalerate dehydrogenase E1 component subunit beta: VIBHAR_05554.
L-Alanine <=> Pyruvate. L-Alanine + NAD+ + H2O <=> Pyruvate + Ammonia + NADH + H+ (R00396, EC 1.4.1.1). Catalysed by alanine dehydrogenase: VIBHAR_01795.
L-Alanine <=> D-Alanine (R00401, EC 5.1.1.1). Catalysed by alanine racemase: VIBHAR_00017.
Formate <=> CO2. Formate + NAD+ <=> H+ + CO2 + NADH (R00519, EC 1.17.1.9). Catalysed by formate dehydrogenase major subunit: VIBHAR_02278, VIBHAR_06362; formate dehydrogenase iron-sulfur subunit: VIBHAR_02279; formate dehydrogenase subunit gamma: VIBHAR_02280.
L-Citrulline <=> L-Arginine. L-Arginine + H2O <=> L-Citrulline + Ammonia (R00552, EC 3.5.3.6). Catalysed by arginine deiminase: VIBHAR_03644.
Indole <=> L-Tryptophan. L-Tryptophan + H2O <=> Indole + Pyruvate + Ammonia (R00673, EC 4.1.99.1). Catalysed by tryptophanase: VIBHAR_06709.
Indole <=> L-Tryptophan. L-Serine + Indole <=> L-Tryptophan + H2O (R00674, EC 4.2.1.20). Catalysed by tryptophan synthase alpha chain: VIBHAR_02763; tryptophan synthase beta chain: VIBHAR_02762.
Pyridoxal phosphate <=> Pyridoxamine phosphate. Pyridoxamine phosphate + H2O + Oxygen <=> Pyridoxal phosphate + Ammonia + Hydrogen peroxide (R00277, EC 1.4.3.5). Catalysed by pyridoxamine 5'-phosphate oxidase: VIBHAR_07092.
Pyridoxamine phosphate <=> Pyridoxamine. ATP + Pyridoxamine <=> ADP + Pyridoxamine phosphate (R02493, EC 2.7.1.35). Catalysed by pyridoxine kinase: VIBHAR_04836.
D-Gluconic acid <=> 6-Phospho-D-gluconate. ATP + D-Gluconic acid <=> ADP + 6-Phospho-D-gluconate (R01737, EC 2.7.1.12). Catalysed by gluconokinase: VIBHAR_00513.
O-Phospho-L-serine <=> L-Cysteine. O-Phospho-L-serine + Hydrogen sulfide <=> L-Cysteine + Orthophosphate (R07274, EC 2.5.1.47). Catalysed by cysteine synthase: VIBHAR_01309, VIBHAR_01448.
Thiamine <=> 5-(2-Hydroxyethyl)-4-methylthiazole + 4-Amino-5-hydroxymethyl-2-methylpyrimidine. Thiamine + H2O <=> 4-Amino-5-hydroxymethyl-2-methylpyrimidine + 5-(2-Hydroxyethyl)-4-methylthiazole + H+ (R02133, EC 3.5.99.2). Catalysed by thiaminase (transcriptional activator TenA): VIBHAR_06842.
4-Amino-5-aminomethyl-2-methylpyrimidine <=> 4-Amino-5-hydroxymethyl-2-methylpyrimidine. 4-Amino-5-aminomethyl-2-methylpyrimidine + H2O <=> 4-Amino-5-hydroxymethyl-2-methylpyrimidine + Ammonia (R09993, EC 3.5.99.2). Catalysed by thiaminase (transcriptional activator TenA): VIBHAR_06842.
Thymine <=> Thymidine. Thymidine + Orthophosphate <=> Thymine + 2-Deoxy-D-ribose 1-phosphate (R01570, EC 2.4.2.2, 2.4.2.4). Catalysed by thymidine phosphorylase: VIBHAR_03376; purine/pyrimidine-nucleoside phosphorylase: VIBHAR_06952.
Thymidine <=> dTMP. ATP + Thymidine <=> ADP + dTMP (R01567, EC 2.7.1.21). Catalysed by thymidine kinase: VIBHAR_01843.
dTTP <=> dTMP. dTTP + H2O <=> dTMP + Diphosphate (R11323, EC 3.6.1.9, 3.6.1.-). Catalysed by nucleoside triphosphate diphosphatase: VIBHAR_03527; nucleoside triphosphate pyrophosphatase: VIBHAR_03682.
dTMP <=> Thymine. dTMP + H2O <=> Thymine + 2-Deoxy-D-ribose 1-phosphate (R12956, EC 3.2.2.10). Catalysed by pyrimidine/purine-5'-nucleotide nucleosidase: VIBHAR_01190.
Thymidine <=> dTMP. dTMP + H2O <=> Thymidine + Orthophosphate (R01569, EC 3.1.3.5, 3.1.3.89, 3.1.3.-). Catalysed by 5'-nucleotidase: VIBHAR_01196, VIBHAR_05914; 5'/3'-nucleotidase: VIBHAR_03520; 5'-deoxynucleotidase: VIBHAR_01426; pyrimidine 5'-nucleotidase: VIBHAR_06682; 5'-nucleotidase / UDP-sugar diphosphatase: VIBHAR_01256, VIBHAR_02665.
7,8-Diaminononanoate <=> 8-Amino-7-(carboxyamino)nonanoate. 7,8-Diaminononanoate + CO2 <=> 8-Amino-7-(carboxyamino)nonanoate (R12933, EC 6.3.3.3). Catalysed by dethiobiotin synthetase: VIBHAR_01810.
3-Hydroxypimeloyl-CoA <=> 3-Oxopimeloyl-CoA. 3-Hydroxypimeloyl-CoA + NAD+ <=> 3-Oxopimeloyl-CoA + NADH + H+ (R05305, EC 1.1.1.35). Catalysed by 3-hydroxyacyl-CoA dehydrogenase / enoyl-CoA hydratase / 3-hydroxybutyryl-CoA epimerase: VIBHAR_03120; 3-hydroxyacyl-CoA dehydrogenase / enoyl-CoA hydratase / 3-hydroxybutyryl-CoA epimerase / enoyl-CoA isomerase: VIBHAR_00460.
3-Oxopimeloyl-CoA <=> Glutaryl-CoA. 3-Oxopimeloyl-CoA + CoA <=> Glutaryl-CoA + Acetyl-CoA (R05586, EC 2.3.1.16). Catalysed by acetyl-CoA acyltransferase: VIBHAR_00459, VIBHAR_03121.
Biotin <=> Biotinyl-5'-AMP. ATP + Biotin <=> Diphosphate + Biotinyl-5'-AMP (R01074, EC 6.3.4.15). Catalysed by BirA family transcriptional regulator, biotin operon repressor / biotin---[acetyl-CoA-carboxylase] ligase: VIBHAR_00240.
Biotinyl-5'-AMP <=> Holo-[carboxylase]. Biotinyl-5'-AMP + Apo-[carboxylase] <=> AMP + Holo-[carboxylase] (R05145, EC 6.3.4.15). Catalysed by BirA family transcriptional regulator, biotin operon repressor / biotin---[acetyl-CoA-carboxylase] ligase: VIBHAR_00240.
Allantoate <=> (S)-Ureidoglycine. Allantoate + H2O <=> (S)-Ureidoglycine + Ammonia + CO2 (R02423, EC 3.5.3.9). Catalysed by allantoate deiminase: VIBHAR_01759.
HCO3- <=> CO2. HCO3- + H+ <=> CO2 + H2O (R10092, EC 4.2.1.1). Catalysed by carbonic anhydrase: VIBHAR_03457; carbonic anhydrase: VIBHAR_05086.
Starch <=> Dextrin. Starch <=> Dextrin + Maltose (R02112, EC 3.2.1.1). Catalysed by alpha-amylase: VIBHAR_04858, VIBHAR_05253, VIBHAR_05679.
Maltodextrin <=> Maltose. Maltodextrin + H2O <=> Maltose (R11262, EC 3.2.1.1). Catalysed by alpha-amylase: VIBHAR_04858, VIBHAR_05253, VIBHAR_05679.
Maltose <=> D-Glucose. Amylose + n D-Glucose <=> n Maltose (R05196, EC 2.4.1.25). Catalysed by 4-alpha-glucanotransferase: VIBHAR_04850.
Tetrahydrobiopterin <=> 4a-Hydroxytetrahydrobiopterin. L-Phenylalanine + Tetrahydrobiopterin + Oxygen <=> L-Tyrosine + 4a-Hydroxytetrahydrobiopterin (R07211, EC 1.14.16.1). Catalysed by phenylalanine-4-hydroxylase: VIBHAR_05421.
4a-Hydroxytetrahydrobiopterin <=> Dihydrobiopterin. 4a-Hydroxytetrahydrobiopterin <=> Dihydrobiopterin + H2O (R04734, EC 4.2.1.96). Catalysed by 4a-hydroxytetrahydrobiopterin dehydratase: VIBHAR_05422.
Tetrahydrobiopterin <=> 7,8-Dihydrobiopterin. Tetrahydrobiopterin + NADP+ <=> 7,8-Dihydrobiopterin + NADPH + H+ (R11765, EC 1.5.1.3). Catalysed by dihydrofolate reductase: VIBHAR_00805.
Naringenin <=> Naringenin 7-O-beta-D-glucoside. Naringenin 7-O-beta-D-glucoside + H2O <=> Naringenin + beta-D-Glucose (R13081, EC 3.2.1.21). Catalysed by beta-glucosidase: VIBHAR_07120; beta-glucosidase: VIBHAR_06938.
(S)-4-Hydroxymandelonitrile <=> Dhurrin. Dhurrin + H2O <=> (S)-4-Hydroxymandelonitrile + beta-D-Glucose (R10035, EC 3.2.1.21). Catalysed by beta-glucosidase: VIBHAR_07120; beta-glucosidase: VIBHAR_06938.
Reduced FMN <=> FMN. Reduced FMN + NADP+ <=> FMN + NADPH + H+ (R05706, EC 1.5.1.38). Catalysed by FMN reductase (NADPH): VIBHAR_06664.
Reduced FMN <=> Prenylated FMNH2. Dimethylallyl phosphate + Reduced FMN <=> Prenylated FMNH2 + Orthophosphate (R11225, EC 2.5.1.129). Catalysed by flavin prenyltransferase: VIBHAR_00787.
S-(Hydroxymethyl)glutathione <=> S-Formylglutathione. S-(Hydroxymethyl)glutathione + NAD+ <=> S-Formylglutathione + NADH + H+ (R06983, EC 1.1.1.284). Catalysed by S-(hydroxymethyl)glutathione dehydrogenase / alcohol dehydrogenase: VIBHAR_06925.
S-Formylglutathione <=> Formate. S-Formylglutathione + H2O <=> Formate + Glutathione (R00527, EC 3.1.2.12). Catalysed by S-formylglutathione hydrolase: VIBHAR_06926.
Trimethylamine <=> Trimethylamine N-oxide. Trimethylamine + 2 Ferricytochrome c + H2O <=> Trimethylamine N-oxide + 2 Ferrocytochrome c + 2 H+ (R02560, EC 1.7.2.3). Catalysed by trimethylamine-N-oxide reductase (cytochrome c): VIBHAR_01857, VIBHAR_05452; trimethylamine-N-oxide reductase (cytochrome c): VIBHAR_06846.
Molybdoenzyme molybdenum cofactor <=> Guanylyl molybdenum cofactor. Molybdoenzyme molybdenum cofactor + GTP <=> Guanylyl molybdenum cofactor + Diphosphate (R11581, EC 2.7.7.77). Catalysed by molybdenum cofactor guanylyltransferase: VIBHAR_02261.
5-Oxoproline <=> L-Glutamate. ATP + 5-Oxoproline + 2 H2O <=> ADP + Orthophosphate + L-Glutamate (R00251, EC 3.5.2.9). Catalysed by 5-oxoprolinase (ATP-hydrolysing) subunit A: VIBHAR_05795; 5-oxoprolinase (ATP-hydrolysing) subunit C: VIBHAR_05797.
Propanoate <=> Propanoyl-CoA. ATP + Propanoate + CoA <=> AMP + Diphosphate + Propanoyl-CoA (R00925, EC 6.2.1.1, 6.2.1.17). Catalysed by acetyl-CoA synthetase: VIBHAR_00169, VIBHAR_01635; propionyl-CoA synthetase: VIBHAR_02393.
Propanoate <=> Propanoyl phosphate. ATP + Propanoate <=> ADP + Propanoyl phosphate (R01353, EC 2.7.2.1). Catalysed by acetate kinase: VIBHAR_02942.
Propanoate <=> Acrylic acid. Propanoate + NAD+ <=> Acrylic acid + NADH + H+ (R13136, EC 1.3.1.125). Catalysed by acrylate reductase: VIBHAR_05539.
D-Tagatose 6-phosphate <=> D-Tagatose 1,6-bisphosphate. D-Tagatose 6-phosphate + ATP <=> D-Tagatose 1,6-bisphosphate + ADP (R03236, EC 2.7.1.11). Catalysed by 6-phosphofructokinase 1: VIBHAR_00145.
D-Tagatose 6-phosphate <=> D-Tagatose 1,6-bisphosphate. CTP + D-Tagatose 6-phosphate <=> CDP + D-Tagatose 1,6-bisphosphate (R03237, EC 2.7.1.11). Catalysed by 6-phosphofructokinase 1: VIBHAR_00145.
D-Tagatose 6-phosphate <=> D-Tagatose 1,6-bisphosphate. UTP + D-Tagatose 6-phosphate <=> UDP + D-Tagatose 1,6-bisphosphate (R03238, EC 2.7.1.11). Catalysed by 6-phosphofructokinase 1: VIBHAR_00145.
D-Tagatose 6-phosphate <=> D-Tagatose 1,6-bisphosphate. ITP + D-Tagatose 6-phosphate <=> IDP + D-Tagatose 1,6-bisphosphate (R03239, EC 2.7.1.11). Catalysed by 6-phosphofructokinase 1: VIBHAR_00145.
myo-Inositol 4-phosphate <=> myo-Inositol. myo-Inositol 4-phosphate + H2O <=> myo-Inositol + Orthophosphate (R01186, EC 3.1.3.25). Catalysed by myo-inositol-1(or 4)-monophosphatase: VIBHAR_01052.
Putrescine <=> N-Acetylputrescine. Acetyl-CoA + Putrescine <=> CoA + N-Acetylputrescine (R01154, EC 2.3.1.57). Catalysed by diamine N-acetyltransferase: VIBHAR_05644, VIBHAR_06378.
Putrescine <=> Carboxyspermidine. Putrescine + L-Aspartate 4-semialdehyde + NADPH + H+ <=> Carboxyspermidine + H2O + NADP+ (R09079, EC 1.5.1.43). Catalysed by carboxynorspermidine synthase: VIBHAR_02740.
Carboxyspermidine <=> Spermidine. Carboxyspermidine <=> Spermidine + CO2 (R09081, EC 4.1.1.96). Catalysed by carboxynorspermidine decarboxylase: VIBHAR_02739.
5-Hydroxy-N-formylkynurenine <=> 5-Hydroxykynurenine. 5-Hydroxy-N-formylkynurenine + H2O <=> 5-Hydroxykynurenine + Formate (R04911, EC 3.5.1.9). Catalysed by arylformamidase: VIBHAR_01721.
3,4-Dihydroxymandelaldehyde <=> 3,4-Dihydroxyphenylethyleneglycol. 3,4-Dihydroxyphenylethyleneglycol + NAD+ <=> 3,4-Dihydroxymandelaldehyde + NADH + H+ (R04880, EC 1.1.1.1). Catalysed by S-(hydroxymethyl)glutathione dehydrogenase / alcohol dehydrogenase: VIBHAR_06925; acetaldehyde dehydrogenase / alcohol dehydrogenase: VIBHAR_03018; alcohol dehydrogenase: VIBHAR_05412.
Creatinine <=> N-Methylhydantoin. Creatinine + H2O <=> N-Methylhydantoin + Ammonia (R02922, EC 3.5.4.21). Catalysed by cytosine/creatinine deaminase: VIBHAR_05319.
L-Glutamate 5-semialdehyde <=> L-Glutamate. L-Glutamate 5-semialdehyde + NAD+ + H2O <=> L-Glutamate + NADH + H+ (R00245, EC 1.2.1.88). Catalysed by RHH-type transcriptional regulator, proline utilization regulon repressor / proline dehydrogenase / delta 1-pyrroline-5-carboxylate dehydrogenase: VIBHAR_07096.
3'-Phosphoadenylyl sulfate <=> Adenylyl sulfate. 3'-Phosphoadenylyl sulfate + H2O <=> Adenylyl sulfate + Orthophosphate (R00508, EC 3.1.3.7). Catalysed by 3'(2'), 5'-bisphosphate nucleotidase: VIBHAR_00612.
Lactose <=> alpha-D-Glucose + D-Galactose. Lactose + H2O <=> alpha-D-Glucose + D-Galactose (R01678, EC 3.2.1.23). Catalysed by evolved beta-galactosidase subunit alpha: VIBHAR_03337; evolved beta-galactosidase subunit beta: VIBHAR_03338.
Raffinose <=> Sucrose. Raffinose + H2O <=> D-Galactose + Sucrose (R01103, EC 3.2.1.22). Catalysed by alpha-galactosidase: VIBHAR_01858.
Melibiose <=> D-Glucose. Melibiose + H2O <=> D-Galactose + D-Glucose (R01101, EC 3.2.1.22). Catalysed by alpha-galactosidase: VIBHAR_01858.
D-Gal alpha 1->6D-Gal alpha 1->6D-Glucose <=> D-Galactose. D-Gal alpha 1->6D-Gal alpha 1->6D-Glucose + H2O <=> D-Galactose + Melibiose (R05549, EC 3.2.1.22). Catalysed by alpha-galactosidase: VIBHAR_01858.
Raffinose <=> Stachyose. Stachyose + H2O <=> Raffinose + D-Galactose (R03634, EC 3.2.1.22). Catalysed by alpha-galactosidase: VIBHAR_01858.
sn-Glycerol 3-phosphate <=> Glycerone phosphate. sn-Glycerol 3-phosphate + NAD+ <=> Glycerone phosphate + NADH + H+ (R00842, EC 1.1.1.94). Catalysed by glycerol-3-phosphate dehydrogenase (NAD(P)+): VIBHAR_00124.
sn-Glycerol 3-phosphate <=> Glycerone phosphate. sn-Glycerol 3-phosphate + NADP+ <=> Glycerone phosphate + NADPH + H+ (R00844, EC 1.1.1.94). Catalysed by glycerol-3-phosphate dehydrogenase (NAD(P)+): VIBHAR_00124.
sn-Glycerol 3-phosphate <=> Glycerol. ATP + Glycerol <=> ADP + sn-Glycerol 3-phosphate (R00847, EC 2.7.1.30). Catalysed by glycerol kinase: VIBHAR_03313.
sn-Glycerol 3-phosphate <=> Glycerone phosphate. sn-Glycerol 3-phosphate + FAD <=> Glycerone phosphate + FADH2 (R00848, EC 1.1.5.3). Catalysed by glycerol-3-phosphate dehydrogenase: VIBHAR_03315.

The pathway described above: Metabolic pathways - Vibrio campbellii ATCC BAA-1116
KEGG pathway vha01100
